One subsystem of Path2Models BMID000000142192, a genome-scale metabolic model of Shewanella baltica BA175: 3 reactions and 3 genes.
The model assigns no subsystems; reactions are grouped by the KEGG pathway of their KEGG reaction, so a group may be only a fragment of its pathway. Arrows are two-way because the pipeline did not curate directions.

- 3-methyl-2-oxobutanoate + L-glutamate <-> L-valine zwitterion + 2-oxoglutarate in the intracellular. L-Valine:2-oxoglutarate aminotransferase (EC 2.6.1.42, 2.6.1.6), encoded by Sbal175_0358 or Sbal175_1895 or Sbal175_2283.
- 2-oxoglutarate + L-isoleucine zwitterion <-> (S)-3-methyl-2-oxovalerate + L-glutamate in the intracellular. L-Isoleucine:2-oxoglutarate aminotransferase (EC 2.6.1.42, 2.6.1.67), encoded by Sbal175_0358 or Sbal175_1895.
- 4-methyl-2-oxopentanoate + L-glutamate <-> L-leucine zwitterion + 2-oxoglutarate in the intracellular. L-Leucine:2-oxoglutarate aminotransferase (EC 2.6.1.42, 2.6.1.6, 2.6.1.67), encoded by Sbal175_0358 or Sbal175_1895.

Genes: Sbal175_0358, Sbal175_1895, Sbal175_2283

Subsystem: Glucosinolate biosynthesis